# Metabolic pathways - Sinorhizobium kummerowiae (part 4 of 9)
KEGG pathway skm01100
Organism: Sinorhizobium kummerowiae (Prokaryotes > Bacteria > Alphaproteobacteria > Sinorhizobium)
Genes are placed on KEGG's reference pathway by orthology. The organism may not use every step.

beta-Oxidation (module M00087, partly present):
(19) (S)-3-Hydroxyoctanoyl-CoA <=> 3-Oxooctanoyl-CoA. (S)-3-Hydroxyoctanoyl-CoA + NAD+ <=> 3-Oxooctanoyl-CoA + NADH + H+ (R04745, EC 1.1.1.35). Catalysed by 3-hydroxyacyl-CoA dehydrogenase / enoyl-CoA hydratase / 3-hydroxybutyryl-CoA epimerase: PZL22_004137; 3-hydroxyacyl-CoA dehydrogenase: PZL22_000755.
(20) 3-Oxooctanoyl-CoA <=> Hexanoyl-CoA + Acetyl-CoA. Reaction R04747. No gene is listed for this step.
(21) Hexanoyl-CoA <=> trans-Hex-2-enoyl-CoA. Hexanoyl-CoA + FAD <=> trans-Hex-2-enoyl-CoA + FADH2 (R04751, EC 1.3.8.7). Catalysed by acyl-CoA dehydrogenase: PZL22_002587.
(22) trans-Hex-2-enoyl-CoA <=> (S)-Hydroxyhexanoyl-CoA. (S)-Hydroxyhexanoyl-CoA <=> trans-Hex-2-enoyl-CoA + H2O (R04749, EC 4.2.1.17). Catalysed by enoyl-CoA hydratase: PZL22_003983; 3-hydroxyacyl-CoA dehydrogenase / enoyl-CoA hydratase / 3-hydroxybutyryl-CoA epimerase: PZL22_004137.
(23) (S)-Hydroxyhexanoyl-CoA <=> 3-Oxohexanoyl-CoA. (S)-Hydroxyhexanoyl-CoA + NAD+ <=> 3-Oxohexanoyl-CoA + NADH + H+ (R04748, EC 1.1.1.35). Catalysed by 3-hydroxyacyl-CoA dehydrogenase / enoyl-CoA hydratase / 3-hydroxybutyryl-CoA epimerase: PZL22_004137; 3-hydroxyacyl-CoA dehydrogenase: PZL22_000755.
(24) 3-Oxohexanoyl-CoA <=> Butanoyl-CoA + Acetyl-CoA. Acetyl-CoA + Butanoyl-CoA <=> CoA + 3-Oxohexanoyl-CoA (R01177, EC 2.3.1.9). Catalysed by acetyl-CoA C-acetyltransferase: PZL22_000435, PZL22_001906, PZL22_003536, PZL22_004138, PZL22_004497, PZL22_004992.
(25) Butanoyl-CoA <=> Crotonoyl-CoA. Butanoyl-CoA + FAD <=> FADH2 + Crotonoyl-CoA (R01175, EC 1.3.8.7). Catalysed by acyl-CoA dehydrogenase: PZL22_002587.
(26) Crotonoyl-CoA <=> (S)-3-Hydroxybutanoyl-CoA. (S)-3-Hydroxybutanoyl-CoA <=> Crotonoyl-CoA + H2O (R03026, EC 4.2.1.150, 4.2.1.17). Catalysed by enoyl-CoA hydratase: PZL22_003983; short-chain-enoyl-CoA hydratase: PZL22_002618, PZL22_003573, PZL22_004968; 3-hydroxyacyl-CoA dehydrogenase / enoyl-CoA hydratase / 3-hydroxybutyryl-CoA epimerase: PZL22_004137.
(27) (S)-3-Hydroxybutanoyl-CoA <=> Acetoacetyl-CoA. (S)-3-Hydroxybutanoyl-CoA + NAD+ <=> Acetoacetyl-CoA + NADH + H+ (R01975, EC 1.1.1.35). Catalysed by 3-hydroxyacyl-CoA dehydrogenase / enoyl-CoA hydratase / 3-hydroxybutyryl-CoA epimerase: PZL22_004137; 3-hydroxyacyl-CoA dehydrogenase: PZL22_000755.
(28) Acetoacetyl-CoA <=> Acetyl-CoA. 2 Acetyl-CoA <=> CoA + Acetoacetyl-CoA (R00238, EC 2.3.1.9). Catalysed by acetyl-CoA C-acetyltransferase: PZL22_000435, PZL22_001906, PZL22_003536, PZL22_004138, PZL22_004497, PZL22_004992.

Cobalamin biosynthesis, anaerobic, uroporphyrinogen III => sirohydrochlorin => cobyrinate a,c-diamide (module M00924, partly present):
(1) Uroporphyrinogen III <=> Precorrin 2. Reaction R03194 (PZL22_000357, cysG, cobA), as in step 1 of module M00925.
(2) Precorrin 2 <=> Sirohydrochlorin. Precorrin 2 + NAD+ <=> Sirohydrochlorin + NADH + H+ (R03947, EC 1.3.1.76). Catalysed by uroporphyrin-III C-methyltransferase / precorrin-2 dehydrogenase / sirohydrochlorin ferrochelatase: PZL22_000357, cysG.
(3) Sirohydrochlorin <=> Cobalt-sirohydrochlorin. Reaction R05807. No gene is listed for this step.
(4) Cobalt-sirohydrochlorin <=> Cobalt-factor III. Cobalt-sirohydrochlorin + S-Adenosyl-L-methionine <=> Cobalt-factor III + S-Adenosyl-L-homocysteine (R05808, EC 2.1.1.151). Catalysed by precorrin-2/cobalt-factor-2 C20-methyltransferase: PZL22_003238.
(5) Cobalt-factor III <=> Cobalt-precorrin 4. S-Adenosyl-L-methionine + Cobalt-factor III + Reduced acceptor <=> S-Adenosyl-L-homocysteine + Cobalt-precorrin 4 + Acceptor (R11580, EC 2.1.1.272). Catalysed by precorrin-3B C17-methyltransferase / cobalt-factor III methyltransferase: PZL22_003237.
(6) Cobalt-precorrin 4 <=> Cobalt-precorrin 5A. Cobalt-precorrin 4 + S-Adenosyl-L-methionine <=> Cobalt-precorrin 5A + S-Adenosyl-L-homocysteine (R05810, EC 2.1.1.271). Catalysed by precorrin-4/cobalt-precorrin-4 C11-methyltransferase: cobM.
(7) Cobalt-precorrin 5A <=> Cobalt-precorrin 5B. Cobalt-precorrin 5A + H2O <=> Cobalt-precorrin 5B + Acetaldehyde (R07772, EC 3.7.1.12). Catalysed by cobalt-precorrin 5A hydrolase: PZL22_002196.
(8) Cobalt-precorrin 5B <=> Cobalt-precorrin 6. Reaction R07773. No gene is listed for this step.
(9) Cobalt-precorrin 6 <=> Cobalt-dihydro-precorrin 6. Cobalt-precorrin 6 + NADH + H+ <=> Cobalt-dihydro-precorrin 6 + NAD+ (R05812, EC 1.3.1.106). Catalysed by precorrin-6A/cobalt-precorrin-6A reductase: PZL22_003236.
(10) Cobalt-dihydro-precorrin 6 <=> Cobalt-precorrin 7. Cobalt-dihydro-precorrin 6 + S-Adenosyl-L-methionine <=> Cobalt-precorrin 7 + S-Adenosyl-L-homocysteine + CO2 (R07774, EC 2.1.1.196). Catalysed by precorrin-6B C5,15-methyltransferase / cobalt-precorrin-6B C5,C15-methyltransferase: PZL22_003235.
(11) Cobalt-precorrin 7 <=> Cobalt-precorrin 8. Cobalt-precorrin 7 + S-Adenosyl-L-methionine <=> Cobalt-precorrin 8 + S-Adenosyl-L-homocysteine (R07775, EC 2.1.1.289). Catalysed by precorrin-6B C5,15-methyltransferase / cobalt-precorrin-6B C5,C15-methyltransferase: PZL22_003235.
(12) Cobalt-precorrin 8 <=> Cobyrinate (R05814, EC 5.4.99.60). Catalysed by precorrin-8X/cobalt-precorrin-8 methylmutase: PZL22_003239.
(13) Cobyrinate <=> Cob(II)yrinate a,c diamide. Cobyrinate + 2 L-Glutamine + 2 ATP + 2 H2O <=> Cob(II)yrinate a,c diamide + 2 L-Glutamate + 2 ADP + 2 Orthophosphate (R05815, EC 6.3.5.11). Catalysed by cobyrinic acid a,c-diamide synthase: PZL22_002194.

Photorespiration (module M00532, partly present):
(1) D-Ribulose 1,5-bisphosphate <=> 2-Phosphoglycolate + 3-Phospho-D-glycerate. D-Ribulose 1,5-bisphosphate + Oxygen <=> 3-Phospho-D-glycerate + 2-Phosphoglycolate (R03140, EC 4.1.1.39). Catalysed by ribulose-bisphosphate carboxylase large chain: PZL22_000969; ribulose-bisphosphate carboxylase small chain: PZL22_000968.
(2) 2-Phosphoglycolate <=> Glycolate. 2-Phosphoglycolate + H2O <=> Glycolate + Orthophosphate (R01334, EC 3.1.3.18). Catalysed by phosphoglycolate phosphatase: PZL22_001547, PZL22_002112, PZL22_004421.
(3) Glycolate + Oxygen <=> Glyoxylate + Hydrogen peroxide (R00475, EC 1.1.3.15). Catalysed by glycolate dehydrogenase FAD-linked subunit: PZL22_004388; glycolate dehydrogenase FAD-binding subunit: glcE (PZL22_004389); glycolate dehydrogenase iron-sulfur subunit: glcF (PZL22_004390).
(4) Hydrogen peroxide => Oxygen. 2 Hydrogen peroxide <=> Oxygen + 2 H2O (R00009, EC 1.11.1.6). Catalysed by catalase: PZL22_000785, PZL22_001880, katA (PZL22_004375).
(5) From the product of step 3: Glyoxylate + L-Glutamate <=> 2-Oxoglutarate + Glycine. Glycine + 2-Oxoglutarate <=> Glyoxylate + L-Glutamate (R00372, EC 2.6.1.44). Catalysed by alanine-glyoxylate transaminase / serine-glyoxylate transaminase / serine-pyruvate transaminase: PZL22_005016.
- Alternative to step 5: Glyoxylate <=> Glycine. L-Alanine + Glyoxylate <=> Pyruvate + Glycine (R00369, EC 2.6.1.44). Catalysed by alanine-glyoxylate transaminase / serine-glyoxylate transaminase / serine-pyruvate transaminase: PZL22_005016.
(6) Glycine <=> L-Serine. Reaction R00945 (PZL22_004826), as in step 4 of module M00975.
(7) L-Serine + Glyoxylate <=> Hydroxypyruvate + Glycine (R00588, EC 2.6.1.45). Catalysed by alanine-glyoxylate transaminase / serine-glyoxylate transaminase / serine-pyruvate transaminase: PZL22_005016.
(8) Hydroxypyruvate <=> D-Glycerate. D-Glycerate + NAD+ <=> Hydroxypyruvate + NADH + H+ (R01388, EC 1.1.1.26, 1.1.1.81). Catalysed by glyoxylate reductase: PZL22_003785; glyoxylate/hydroxypyruvate reductase: PZL22_003766, PZL22_005226. Alternatively: D-Glycerate + NADP+ <=> Hydroxypyruvate + NADPH + H+ (R01392, EC 1.1.1.79, 1.1.1.81). Catalysed by glyoxylate/hydroxypyruvate reductase: PZL22_003766, PZL22_005226.
(9) D-Glycerate <=> 3-Phospho-D-glycerate. Reaction R01514. No gene is listed for this step.
(10) From the product of step 7: Glycine <=> Ammonia. Reaction R01221 (gcvP, lpdA, gcvT, PZL22_003714, PZL22_003719, gcvH), as in step 4 of module M00621.

KDO2-lipid A biosynthesis, Raetz pathway, LpxL-LpxM type (module M00060, partly present):
(1) UDP-N-acetyl-alpha-D-glucosamine <=> UDP-3-O-(3-hydroxytetradecanoyl)-N-acetylglucosamine. (3R)-3-Hydroxytetradecanoyl-[acyl-carrier protein] + UDP-N-acetyl-alpha-D-glucosamine <=> Acyl-carrier protein + UDP-3-O-(3-hydroxytetradecanoyl)-N-acetylglucosamine (R04567, EC 2.3.1.129). Catalysed by UDP-N-acetylglucosamine acyltransferase: lpxA (PZL22_001667).
(2) UDP-3-O-(3-hydroxytetradecanoyl)-N-acetylglucosamine <=> UDP-3-O-(3-hydroxytetradecanoyl)-D-glucosamine. UDP-3-O-(3-hydroxytetradecanoyl)-N-acetylglucosamine + H2O <=> UDP-3-O-(3-hydroxytetradecanoyl)-D-glucosamine + Acetate (R04587, EC 3.5.1.108). Catalysed by UDP-3-O-[3-hydroxymyristoyl] N-acetylglucosamine deacetylase: lpxC (PZL22_002503).
(3) UDP-3-O-(3-hydroxytetradecanoyl)-D-glucosamine <=> UDP-2,3-bis(3-hydroxytetradecanoyl)glucosamine. UDP-3-O-(3-hydroxytetradecanoyl)-D-glucosamine + (3R)-3-Hydroxytetradecanoyl-[acyl-carrier protein] <=> UDP-2,3-bis(3-hydroxytetradecanoyl)glucosamine + Acyl-carrier protein (R04550, EC 2.3.1.191). Catalysed by UDP-3-O-[3-hydroxymyristoyl] glucosamine N-acyltransferase: lpxD (PZL22_001665).
(4) UDP-2,3-bis(3-hydroxytetradecanoyl)glucosamine <=> Lipid X. UDP-2,3-bis(3-hydroxytetradecanoyl)glucosamine + H2O <=> UMP + Lipid X (R04549, EC 3.6.1.54). Catalysed by UDP-2,3-diacylglucosamine hydrolase: PZL22_001668.
(5) UDP-2,3-bis(3-hydroxytetradecanoyl)glucosamine + Lipid X <=> Lipid A disaccharide. UDP-2,3-bis(3-hydroxytetradecanoyl)glucosamine + Lipid X <=> UDP + Lipid A disaccharide (R04606, EC 2.4.1.182). Catalysed by lipid-A-disaccharide synthase: lpxB (PZL22_001669).
(6) Lipid A disaccharide <=> 2,3,2'3'-Tetrakis(3-hydroxytetradecanoyl)-D-glucosaminyl-1,6-beta-D-glucosamine 1,4'-bisphosphate. ATP + Lipid A disaccharide <=> ADP + 2,3,2'3'-Tetrakis(3-hydroxytetradecanoyl)-D-glucosaminyl-1,6-beta-D-glucosamine 1,4'-bisphosphate (R04657, EC 2.7.1.130). Catalysed by tetraacyldisaccharide 4'-kinase: lpxK (PZL22_004422).
(7) 2,3,2'3'-Tetrakis(3-hydroxytetradecanoyl)-D-glucosaminyl-1,6-beta-D-glucosamine 1,4'-bisphosphate <=> 3-Deoxy-D-manno-octulosonyl-lipid IV(A). 2,3,2'3'-Tetrakis(3-hydroxytetradecanoyl)-D-glucosaminyl-1,6-beta-D-glucosamine 1,4'-bisphosphate + CMP-3-deoxy-D-manno-octulosonate <=> 3-Deoxy-D-manno-octulosonyl-lipid IV(A) + CMP (R04658, EC 2.4.99.12). Catalysed by 3-deoxy-D-manno-octulosonic-acid transferase: waaA (PZL22_004420).
(8) 3-Deoxy-D-manno-octulosonyl-lipid IV(A) <=> KDO2-lipid IVA. 3-Deoxy-D-manno-octulosonyl-lipid IV(A) + CMP-3-deoxy-D-manno-octulosonate <=> KDO2-lipid IVA + CMP (R05074, EC 2.4.99.13). Catalysed by 3-deoxy-D-manno-octulosonic-acid transferase: waaA.
(9) KDO2-lipid IVA <=> Lauroyl-KDO2-lipid IV(A). Dodecanoyl-[acyl-carrier protein] + KDO2-lipid IVA <=> Lauroyl-KDO2-lipid IV(A) + Acyl-carrier protein (R05146, EC 2.3.1.241). Catalysed by Kdo2-lipid IVA lauroyltransferase/acyltransferase: PZL22_002186.
(10) Lauroyl-KDO2-lipid IV(A) <=> KDO2-lipid A. Reaction R05075. No gene is listed for this step.

Heme biosynthesis, plants and bacteria, glutamate => heme (module M00121, partly present):
(1) L-Glutamate <=> L-Glutamyl-tRNA(Glu). tRNA(Glu) + L-Glutamate + ATP <=> L-Glutamyl-tRNA(Glu) + Diphosphate + AMP (R05578, EC 6.1.1.17). Catalysed by glutamyl-tRNA synthetase: gltX (PZL22_003219).
(2) L-Glutamyl-tRNA(Glu) <=> (S)-4-Amino-5-oxopentanoate. Reaction R04109. No gene is listed for this step.
(3) (S)-4-Amino-5-oxopentanoate <=> 5-Aminolevulinate. 5-Aminolevulinate <=> (S)-4-Amino-5-oxopentanoate (R02272, EC 5.4.3.8). Catalysed by glutamate-1-semialdehyde 2,1-aminomutase: PZL22_006225.
(4) 5-Aminolevulinate <=> Porphobilinogen. 2 5-Aminolevulinate <=> Porphobilinogen + 2 H2O (R00036, EC 4.2.1.24). Catalysed by porphobilinogen synthase: hemB (PZL22_004822).
(5) Porphobilinogen <=> Hydroxymethylbilane. 4 Porphobilinogen + H2O <=> Hydroxymethylbilane + 4 Ammonia (R00084, EC 2.5.1.61). Catalysed by hydroxymethylbilane synthase: hemC (PZL22_003401).
(6) Hydroxymethylbilane <=> Uroporphyrinogen III. Hydroxymethylbilane <=> Uroporphyrinogen III + H2O (R03165, EC 4.2.1.75). Catalysed by uroporphyrinogen-III synthase: PZL22_003402.
(7) Uroporphyrinogen III <=> Coproporphyrinogen III. Uroporphyrinogen III <=> Coproporphyrinogen III + 4 CO2 (R03197, EC 4.1.1.37). Catalysed by uroporphyrinogen decarboxylase: hemE (PZL22_003610).
(8) Coproporphyrinogen III <=> Protoporphyrinogen IX. Coproporphyrinogen III + Oxygen <=> Protoporphyrinogen IX + 2 CO2 + 2 H2O (R03220, EC 1.3.3.3). Catalysed by coproporphyrinogen III oxidase: hemF (PZL22_002082).
(9) Protoporphyrinogen IX <=> Protoporphyrin. Protoporphyrinogen IX + 3 Acceptor <=> Protoporphyrin + 3 Reduced acceptor (R12605, EC 1.3.99.-). Catalysed by protoporphyrinogen IX oxidase: hemJ (PZL22_003609).
(10) Protoporphyrin <=> Heme. Protoporphyrin + Fe2+ <=> Heme + 2 H+ (R00310, EC 4.98.1.1). Catalysed by protoporphyrin/coproporphyrin ferrochelatase: hemH (PZL22_003107).

Cobalamin biosynthesis, cobyrinate a,c-diamide => cobalamin (module M00122, partly present):
(1) Cob(II)yrinate a,c diamide <=> Adenosyl cobyrinate a,c diamide. 2 ATP + 2 Cob(II)yrinate a,c diamide + [Reduced NADPH---hemoprotein reductase] <=> 2 Triphosphate + 2 Adenosyl cobyrinate a,c diamide + [Oxidized NADPH---hemoprotein reductase] (R12184, EC 2.5.1.17). Catalysed by cob(I)alamin adenosyltransferase: PZL22_002943; cob(I)alamin adenosyltransferase: cobO (PZL22_002205).
(2) Adenosyl cobyrinate a,c diamide <=> Adenosyl cobyrinate hexaamide. Adenosyl cobyrinate a,c diamide + 4 L-Glutamine + 4 ATP + 4 H2O <=> Adenosyl cobyrinate hexaamide + 4 L-Glutamate + 4 Orthophosphate + 4 ADP (R05225, EC 6.3.5.10). Catalysed by adenosylcobyric acid synthase: PZL22_002212.
(3) Adenosyl cobyrinate hexaamide <=> Adenosyl cobinamide. ATP + Adenosyl cobyrinate hexaamide + (R)-1-Aminopropan-2-ol <=> ADP + Orthophosphate + Adenosyl cobinamide (R07302, EC 6.3.1.10). Catalysed by cobalamin biosynthesis protein CobC: cobD (PZL22_002193); adenosylcobinamide-phosphate synthase: cbiB (PZL22_002192).
(4) Adenosyl cobinamide <=> Adenosyl cobinamide phosphate. Adenosyl cobinamide + ATP <=> Adenosyl cobinamide phosphate + ADP (R05221, EC 2.7.1.156). Catalysed by adenosylcobinamide kinase / adenosylcobinamide-phosphate guanylyltransferase: cobU (PZL22_002208). Alternatively: Adenosyl cobinamide + GTP <=> Adenosyl cobinamide phosphate + GDP (R06558, EC 2.7.1.156). Catalysed by adenosylcobinamide kinase / adenosylcobinamide-phosphate guanylyltransferase: cobU.
- Alternative to steps 3-4: Adenosyl cobyrinate hexaamide <=> Adenosyl cobinamide phosphate. Adenosyl cobyrinate hexaamide + D-1-Aminopropan-2-ol O-phosphate + ATP <=> Adenosyl cobinamide phosphate + ADP + Orthophosphate (R06529, EC 6.3.1.10). Catalysed by cobalamin biosynthesis protein CobC: cobD; adenosylcobinamide-phosphate synthase: cbiB.
(5) Adenosyl cobinamide phosphate <=> Adenosine-GDP-cobinamide. Adenosyl cobinamide phosphate + GTP <=> Adenosine-GDP-cobinamide + Diphosphate (R05222, EC 2.7.7.62). Catalysed by adenosylcobinamide kinase / adenosylcobinamide-phosphate guanylyltransferase: cobU.
(6) New starting compound: Dimethylbenzimidazole <=> N1-(5-Phospho-alpha-D-ribosyl)-5,6-dimethylbenzimidazole. Nicotinate D-ribonucleotide + Dimethylbenzimidazole <=> Nicotinate + N1-(5-Phospho-alpha-D-ribosyl)-5,6-dimethylbenzimidazole + H+ (R04148, EC 2.4.2.21). Catalysed by nicotinate-nucleotide--dimethylbenzimidazole phosphoribosyltransferase: cobT (PZL22_002138).
(7) N1-(5-Phospho-alpha-D-ribosyl)-5,6-dimethylbenzimidazole <=> alpha-Ribazole. Reaction R04594. No gene is listed for this step.
(8) Adenosine-GDP-cobinamide + alpha-Ribazole <=> Cobamide coenzyme. Cobamide coenzyme + GMP <=> Adenosine-GDP-cobinamide + alpha-Ribazole (R05223, EC 2.7.8.26). Catalysed by adenosylcobinamide-GDP ribazoletransferase: PZL22_002139.

Riboflavin biosynthesis, plants and bacteria, GTP => riboflavin/FMN/FAD (module M00125, partly present):
(1) GTP <=> 2,5-Diamino-6-(5-phospho-D-ribosylamino)pyrimidin-4(3H)-one. GTP + 4 H2O <=> Formate + 2,5-Diamino-6-(5-phospho-D-ribosylamino)pyrimidin-4(3H)-one + 2 Orthophosphate (R00425, EC 3.5.4.25). Catalysed by 3,4-dihydroxy 2-butanone 4-phosphate synthase / GTP cyclohydrolase II: ribB (PZL22_004513).
(2) 2,5-Diamino-6-(5-phospho-D-ribosylamino)pyrimidin-4(3H)-one <=> 5-Amino-6-(5'-phosphoribosylamino)uracil. 2,5-Diamino-6-(5-phospho-D-ribosylamino)pyrimidin-4(3H)-one + H2O <=> 5-Amino-6-(5'-phosphoribosylamino)uracil + Ammonia (R03459, EC 3.5.4.26). Catalysed by diaminohydroxyphosphoribosylaminopyrimidine deaminase / 5-amino-6-(5-phosphoribosylamino)uracil reductase: ribD (PZL22_004828).
(3) 5-Amino-6-(5'-phosphoribosylamino)uracil <=> 5-Amino-6-(5'-phospho-D-ribitylamino)uracil. 5-Amino-6-(5'-phospho-D-ribitylamino)uracil + NADP+ <=> 5-Amino-6-(5'-phosphoribosylamino)uracil + NADPH + H+ (R03458, EC 1.1.1.193). Catalysed by diaminohydroxyphosphoribosylaminopyrimidine deaminase / 5-amino-6-(5-phosphoribosylamino)uracil reductase: ribD.
(4) 5-Amino-6-(5'-phospho-D-ribitylamino)uracil <=> 5-Amino-6-(1-D-ribitylamino)uracil. Reaction R07280. No gene is listed for this step.
(5) New starting compound: D-Ribulose 5-phosphate <=> L-3,4-Dihydroxybutan-2-one 4-phosphate. D-Ribulose 5-phosphate <=> L-3,4-Dihydroxybutan-2-one 4-phosphate + Formate (R07281, EC 4.1.99.12). Catalysed by 3,4-dihydroxy 2-butanone 4-phosphate synthase / GTP cyclohydrolase II: ribB.
(6) 5-Amino-6-(1-D-ribitylamino)uracil + L-3,4-Dihydroxybutan-2-one 4-phosphate <=> 6,7-Dimethyl-8-(D-ribityl)lumazine. 5-Amino-6-(1-D-ribitylamino)uracil + L-3,4-Dihydroxybutan-2-one 4-phosphate <=> 6,7-Dimethyl-8-(D-ribityl)lumazine + 2 H2O + Orthophosphate (R04457, EC 2.5.1.78). Catalysed by 6,7-dimethyl-8-ribityllumazine synthase: PZL22_002558, ribH (PZL22_004833).
(7) 6,7-Dimethyl-8-(D-ribityl)lumazine <=> Riboflavin. 2 6,7-Dimethyl-8-(D-ribityl)lumazine <=> Riboflavin + 5-Amino-6-(1-D-ribitylamino)uracil (R00066, EC 2.5.1.9). Catalysed by riboflavin synthase: PZL22_004829.
(8) Riboflavin <=> FMN. ATP + Riboflavin <=> ADP + FMN (R00549, EC 2.7.1.26). Catalysed by riboflavin kinase / FMN adenylyltransferase: PZL22_004406.
(9) FMN <=> FAD. ATP + FMN <=> Diphosphate + FAD (R00161, EC 2.7.7.2). Catalysed by riboflavin kinase / FMN adenylyltransferase: PZL22_004406.

Deoxyribonucleotide biosynthesis, ADP/GDP/CDP/UDP => dATP/dGTP/dCTP/dUTP (module M00053, partly present):
(1) ADP <=> dADP. dADP + Thioredoxin disulfide + H2O <=> Thioredoxin + ADP (R02017, EC 1.17.4.1). Catalysed by ribonucleoside-diphosphate reductase alpha chain: PZL22_001717.
(2) dADP <=> dATP. ATP + dADP <=> ADP + dATP (R01137, EC 2.7.4.6). Catalysed by nucleoside-diphosphate kinase: ndk.
(3) New starting compound: GDP <=> dGDP. dGDP + Thioredoxin disulfide + H2O <=> GDP + Thioredoxin (R02019, EC 1.17.4.1). Catalysed by ribonucleoside-diphosphate reductase alpha chain: PZL22_001717.
(4) dGDP <=> dGTP. ATP + dGDP <=> ADP + dGTP (R01857, EC 2.7.4.6). Catalysed by nucleoside-diphosphate kinase: ndk.
(5) New starting compound: CDP <=> dCDP. dCDP + Thioredoxin disulfide + H2O <=> Thioredoxin + CDP (R02024, EC 1.17.4.1). Catalysed by ribonucleoside-diphosphate reductase alpha chain: PZL22_001717.
(6) dCDP <=> dCTP. ATP + dCDP <=> ADP + dCTP (R02326, EC 2.7.4.6). Catalysed by nucleoside-diphosphate kinase: ndk.
(7) New starting compound: UDP <=> dUDP. dUDP + Thioredoxin disulfide + H2O <=> Thioredoxin + UDP (R02018, EC 1.17.4.1). Catalysed by ribonucleoside-diphosphate reductase alpha chain: PZL22_001717.
(8) dUDP <=> dUTP. ATP + dUDP <=> ADP + dUTP (R02331, EC 2.7.4.6). Catalysed by nucleoside-diphosphate kinase: ndk.

C5 isoprenoid biosynthesis, non-mevalonate pathway (module M00096, partly present):
(1) D-Glyceraldehyde 3-phosphate + Pyruvate <=> 1-Deoxy-D-xylulose 5-phosphate. Pyruvate + D-Glyceraldehyde 3-phosphate <=> 1-Deoxy-D-xylulose 5-phosphate + CO2 (R05636, EC 2.2.1.7). Catalysed by 1-deoxy-D-xylulose-5-phosphate synthase: dxs (PZL22_004491).
(2) 1-Deoxy-D-xylulose 5-phosphate <=> 2-C-Methyl-D-erythritol 4-phosphate. 2-C-Methyl-D-erythritol 4-phosphate + NADP+ <=> 1-Deoxy-D-xylulose 5-phosphate + NADPH + H+ (R05688, EC 1.1.1.267). Catalysed by 1-deoxy-D-xylulose-5-phosphate reductoisomerase: dxr (PZL22_003311).
(3) 2-C-Methyl-D-erythritol 4-phosphate <=> 4-(Cytidine 5'-diphospho)-2-C-methyl-D-erythritol. 2-C-Methyl-D-erythritol 4-phosphate + CTP <=> 4-(Cytidine 5'-diphospho)-2-C-methyl-D-erythritol + Diphosphate (R05633, EC 2.7.7.60). Catalysed by 2-C-methyl-D-erythritol 4-phosphate cytidylyltransferase / 2-C-methyl-D-erythritol 2,4-cyclodiphosphate synthase: PZL22_001617.
(4) 4-(Cytidine 5'-diphospho)-2-C-methyl-D-erythritol <=> 2-Phospho-4-(cytidine 5'-diphospho)-2-C-methyl-D-erythritol. 4-(Cytidine 5'-diphospho)-2-C-methyl-D-erythritol + ATP <=> 2-Phospho-4-(cytidine 5'-diphospho)-2-C-methyl-D-erythritol + ADP (R05634, EC 2.7.1.148). Catalysed by 4-diphosphocytidyl-2-C-methyl-D-erythritol kinase: PZL22_004453.
(5) 2-Phospho-4-(cytidine 5'-diphospho)-2-C-methyl-D-erythritol <=> 2-C-Methyl-D-erythritol 2,4-cyclodiphosphate. 2-Phospho-4-(cytidine 5'-diphospho)-2-C-methyl-D-erythritol <=> 2-C-Methyl-D-erythritol 2,4-cyclodiphosphate + CMP (R05637, EC 4.6.1.12). Catalysed by 2-C-methyl-D-erythritol 4-phosphate cytidylyltransferase / 2-C-methyl-D-erythritol 2,4-cyclodiphosphate synthase: PZL22_001617.
(6) 2-C-Methyl-D-erythritol 2,4-cyclodiphosphate <=> 1-Hydroxy-2-methyl-2-butenyl 4-diphosphate. 2-C-Methyl-D-erythritol 2,4-cyclodiphosphate + 2 Reduced ferredoxin <=> 1-Hydroxy-2-methyl-2-butenyl 4-diphosphate + H2O + 2 Oxidized ferredoxin (R08689, EC 1.17.7.1). Catalysed by (E)-4-hydroxy-3-methylbut-2-enyl-diphosphate synthase: ispG (PZL22_003544). Alternatively: 1-Hydroxy-2-methyl-2-butenyl 4-diphosphate + H2O + Oxidized flavodoxin <=> 2-C-Methyl-D-erythritol 2,4-cyclodiphosphate + Reduced flavodoxin (R10859, EC 1.17.7.3). Catalysed by (E)-4-hydroxy-3-methylbut-2-enyl-diphosphate synthase: ispG.
(7) 1-Hydroxy-2-methyl-2-butenyl 4-diphosphate <=> Isopentenyl diphosphate. 1-Hydroxy-2-methyl-2-butenyl 4-diphosphate + 2 Reduced ferredoxin + 2 H+ <=> Isopentenyl diphosphate + 2 Oxidized ferredoxin + H2O (R05884, EC 1.17.7.4). Catalysed by 4-hydroxy-3-methylbut-2-en-1-yl diphosphate reductase: ispH (PZL22_004524).
(8) Isopentenyl diphosphate <=> Dimethylallyl diphosphate. Reaction R01123. No gene is listed for this step.

Pimeloyl-ACP biosynthesis, BioC-BioH pathway, malonyl-ACP => pimeloyl-ACP (module M00572, partly present):
(1) Malonyl-[acyl-carrier protein] <=> Malonyl-[acp] methyl ester. Reaction R09543. No gene is listed for this step.
(2) Malonyl-[acp] methyl ester <=> 3-Ketoglutaryl-[acp] methyl ester. Malonyl-[acp] methyl ester + Malonyl-[acyl-carrier protein] <=> 3-Ketoglutaryl-[acp] methyl ester + CO2 + Acyl-carrier protein (R10115, EC 2.3.1.179, 2.3.1.41). Catalysed by 3-oxoacyl-[acyl-carrier-protein] synthase I: fabB; 3-oxoacyl-[acyl-carrier-protein] synthase II: PZL22_002188, PZL22_002189, fabF.
(3) 3-Ketoglutaryl-[acp] methyl ester <=> 3-Hydroxyglutaryl-[acp] methyl ester. 3-Ketoglutaryl-[acp] methyl ester + NADPH + H+ <=> 3-Hydroxyglutaryl-[acp] methyl ester + NADP+ (R10116, EC 1.1.1.100). Catalysed by 3-oxoacyl-[acyl-carrier protein] reductase: PZL22_001215, PZL22_003334, PZL22_003979, fabG, PZL22_004890, hsnC, PZL22_006227.
(4) 3-Hydroxyglutaryl-[acp] methyl ester <=> Enoylglutaryl-[acp] methyl ester. 3-Hydroxyglutaryl-[acp] methyl ester <=> Enoylglutaryl-[acp] methyl ester + H2O (R10117, EC 4.2.1.59). Catalysed by 3-hydroxyacyl-[acyl-carrier-protein] dehydratase: fabZ, PZL22_002190.
(5) Enoylglutaryl-[acp] methyl ester <=> Glutaryl-[acp] methyl ester. Enoylglutaryl-[acp] methyl ester + NADPH + H+ <=> Glutaryl-[acp] methyl ester + NADP+ (R10118, EC 1.3.1.10). Catalysed by enoyl-[acyl-carrier protein] reductase I: fabI.
(6) Glutaryl-[acp] methyl ester <=> 3-Ketopimeloyl-[acp] methyl ester. Glutaryl-[acp] methyl ester + Malonyl-[acyl-carrier protein] <=> 3-Ketopimeloyl-[acp] methyl ester + CO2 + Acyl-carrier protein (R10119, EC 2.3.1.179, 2.3.1.41). Catalysed by 3-oxoacyl-[acyl-carrier-protein] synthase I: fabB; 3-oxoacyl-[acyl-carrier-protein] synthase II: PZL22_002188, PZL22_002189, fabF.
(7) 3-Ketopimeloyl-[acp] methyl ester <=> 3-Hydroxypimeloyl-[acp] methyl ester. 3-Ketopimeloyl-[acp] methyl ester + NADPH + H+ <=> 3-Hydroxypimeloyl-[acp] methyl ester + NADP+ (R10120, EC 1.1.1.100). Catalysed by 3-oxoacyl-[acyl-carrier protein] reductase: PZL22_001215, PZL22_003334, PZL22_003979, fabG, PZL22_004890, hsnC, PZL22_006227.
(8) 3-Hydroxypimeloyl-[acp] methyl ester <=> Enoylpimeloyl-[acp] methyl ester. 3-Hydroxypimeloyl-[acp] methyl ester <=> Enoylpimeloyl-[acp] methyl ester + H2O (R10121, EC 4.2.1.59). Catalysed by 3-hydroxyacyl-[acyl-carrier-protein] dehydratase: fabZ, PZL22_002190.
(9) Enoylpimeloyl-[acp] methyl ester <=> Pimeloyl-[acyl-carrier protein] methyl ester. Enoylpimeloyl-[acp] methyl ester + NADPH + H+ <=> Pimeloyl-[acyl-carrier protein] methyl ester + NADP+ (R10122, EC 1.3.1.10). Catalysed by enoyl-[acyl-carrier protein] reductase I: fabI.
(10) Pimeloyl-[acyl-carrier protein] methyl ester <=> Pimeloyl-[acyl-carrier protein]. Reaction R09725. No gene is listed for this step.

Phenylacetate degradation, phenylaxetate => acetyl-CoA/succinyl-CoA (module M00878, partly present):
(1) Phenylacetic acid <=> Phenylacetyl-CoA. Reaction R02539. No gene is listed for this step.
(2) Phenylacetyl-CoA <=> 2-(1,2-Epoxy-1,2-dihydrophenyl)acetyl-CoA. Phenylacetyl-CoA + Oxygen + NADPH + H+ <=> 2-(1,2-Epoxy-1,2-dihydrophenyl)acetyl-CoA + H2O + NADP+ (R09838, EC 1.14.13.149). Catalysed by ring-1,2-phenylacetyl-CoA epoxidase subunit PaaA: paaA (PZL22_000763); ring-1,2-phenylacetyl-CoA epoxidase subunit PaaB: paaB (PZL22_000762); ring-1,2-phenylacetyl-CoA epoxidase subunit PaaC: paaC (PZL22_000761); ring-1,2-phenylacetyl-CoA epoxidase subunit PaaD: paaJ (PZL22_000760); ring-1,2-phenylacetyl-CoA epoxidase subunit PaaE: paaK (PZL22_000759).
(3) 2-(1,2-Epoxy-1,2-dihydrophenyl)acetyl-CoA <=> 2-Oxepin-2(3H)-ylideneacetyl-CoA (R09837, EC 5.3.3.18). Catalysed by 2-(1,2-epoxy-1,2-dihydrophenyl)acetyl-CoA isomerase: paaG (PZL22_000756).
(4) 2-Oxepin-2(3H)-ylideneacetyl-CoA <=> 3-Oxo-5,6-dehydrosuberyl-CoA semialdehyde. 2-Oxepin-2(3H)-ylideneacetyl-CoA + H2O <=> 3-Oxo-5,6-dehydrosuberyl-CoA semialdehyde (R09836, EC 3.3.2.12). Catalysed by oxepin-CoA hydrolase / 3-oxo-5,6-dehydrosuberyl-CoA semialdehyde dehydrogenase: paaZ (PZL22_000758).
(5) 3-Oxo-5,6-dehydrosuberyl-CoA semialdehyde <=> 3-Oxo-5,6-dehydrosuberyl-CoA. 3-Oxo-5,6-dehydrosuberyl-CoA semialdehyde + NADP+ + H2O <=> 3-Oxo-5,6-dehydrosuberyl-CoA + NADPH + H+ (R09820, EC 1.2.1.91). Catalysed by oxepin-CoA hydrolase / 3-oxo-5,6-dehydrosuberyl-CoA semialdehyde dehydrogenase: paaZ.
(6) 3-Oxo-5,6-dehydrosuberyl-CoA <=> 5-Carboxy-2-pentenoyl-CoA. 3-Oxo-5,6-dehydrosuberyl-CoA + CoA <=> 5-Carboxy-2-pentenoyl-CoA + Acetyl-CoA (R09839, EC 2.3.1.223). Catalysed by 2-(1,2-epoxy-1,2-dihydrophenyl)acetyl-CoA isomerase: paaG.
(7) 5-Carboxy-2-pentenoyl-CoA <=> (3S)-3-Hydroxyadipyl-CoA. 5-Carboxy-2-pentenoyl-CoA + H2O <=> (3S)-3-Hydroxyadipyl-CoA (R06942, EC 4.2.1.17). Catalysed by enoyl-CoA hydratase: PZL22_003983; 3-hydroxyacyl-CoA dehydrogenase / enoyl-CoA hydratase / 3-hydroxybutyryl-CoA epimerase: PZL22_004137.
(8) (3S)-3-Hydroxyadipyl-CoA <=> 3-Oxoadipyl-CoA. (3S)-3-Hydroxyadipyl-CoA + NAD+ <=> 3-Oxoadipyl-CoA + NADH + H+ (R06941, EC 1.1.1.157, 1.1.1.35). Catalysed by 3-hydroxybutyryl-CoA dehydrogenase: PZL22_002948; 3-hydroxyacyl-CoA dehydrogenase / enoyl-CoA hydratase / 3-hydroxybutyryl-CoA epimerase: PZL22_004137.
(9) 3-Oxoadipyl-CoA <=> Succinyl-CoA. Reaction R00829. No gene is listed for this step.

De novo pyrimidine biosynthesis, glutamine (+ PRPP) => UMP (module M00051, partly present):
(1) L-Glutamine <=> Carbamoyl phosphate. 2 ATP + L-Glutamine + HCO3- + H2O <=> 2 ADP + Orthophosphate + L-Glutamate + Carbamoyl phosphate (R00575, EC 6.3.5.5). Catalysed by carbamoyl-phosphate synthase large subunit: PZL22_001399, carB (PZL22_001738); carbamoyl-phosphate synthase small subunit: carA (PZL22_002652).
(2) Carbamoyl phosphate <=> N-Carbamoyl-L-aspartate. Carbamoyl phosphate + L-Aspartate <=> Orthophosphate + N-Carbamoyl-L-aspartate (R01397, EC 2.1.3.2). Catalysed by aspartate carbamoyltransferase catalytic subunit: PZL22_001462.
(3) N-Carbamoyl-L-aspartate <=> (S)-Dihydroorotate. (S)-Dihydroorotate + H2O <=> N-Carbamoyl-L-aspartate (R01993, EC 3.5.2.3). Catalysed by dihydroorotase: PZL22_001461, pyrC (PZL22_004097).
(4) (S)-Dihydroorotate <=> Orotate. (S)-Dihydroorotate + Quinone <=> Orotate + Hydroquinone (R01868, EC 1.3.5.2). Catalysed by dihydroorotate dehydrogenase: PZL22_004153.
(5) Orotate + 5-Phospho-alpha-D-ribose 1-diphosphate <=> Orotidine 5'-phosphate. Orotidine 5'-phosphate + Diphosphate <=> Orotate + 5-Phospho-alpha-D-ribose 1-diphosphate (R01870, EC 2.4.2.10). Catalysed by orotate phosphoribosyltransferase: PZL22_004098.
(6) Orotidine 5'-phosphate <=> UMP. Orotidine 5'-phosphate <=> UMP + CO2 (R00965, EC 4.1.1.23). Catalysed by orotidine-5'-phosphate decarboxylase: pyrF (PZL22_003948).

Ubiquinone biosynthesis, prokaryotes, chorismate (+ polyprenyl-PP) => ubiquinol (module M00117, partly present):
(1) Chorismate <=> 4-Hydroxybenzoate. Reaction R01302. No gene is listed for this step.
(2) 4-Hydroxybenzoate + all-trans-Polyprenyl diphosphate <=> 4-Hydroxy-3-polyprenylbenzoate. all-trans-Polyprenyl diphosphate + 4-Hydroxybenzoate <=> 4-Hydroxy-3-polyprenylbenzoate + Diphosphate (R05000, EC 2.5.1.39). Catalysed by 4-hydroxybenzoate polyprenyltransferase: ubiA (PZL22_004473).
(3) 4-Hydroxy-3-polyprenylbenzoate <=> 2-Polyprenylphenol. 2-Polyprenylphenol + CO2 <=> 4-Hydroxy-3-polyprenylbenzoate (R04985, EC 4.1.1.98). Catalysed by flavin prenyltransferase: PZL22_000912.
(4) 2-Polyprenylphenol <=> 2-Polyprenyl-6-hydroxyphenol. Reaction R08768. No gene is listed for this step.
(5) 2-Polyprenyl-6-hydroxyphenol <=> 2-Polyprenyl-6-methoxyphenol. 2-Polyprenyl-6-hydroxyphenol + S-Adenosyl-L-methionine <=> 2-Polyprenyl-6-methoxyphenol + S-Adenosyl-L-homocysteine (R08769, EC 2.1.1.222). Catalysed by 2-polyprenyl-6-hydroxyphenyl methylase / 3-demethylubiquinone-9 3-methyltransferase: ubiG (PZL22_002916).
(6) 2-Polyprenyl-6-methoxyphenol <=> 2-Methoxy-6-all-trans-polyprenyl-1,4-benzoquinol. 2-Polyprenyl-6-methoxyphenol + Oxygen <=> 2-Methoxy-6-all-trans-polyprenyl-1,4-benzoquinol + H2O (R12658, EC 1.14.13.-). Catalysed by 2-octaprenyl-6-methoxyphenol hydroxylase: PZL22_001847, PZL22_003458.
